Path2Models BMID000000141582: Valine, leucine and isoleucine biosynthesis
Organism: Polaromonas naphthalenivorans (strain CJ2)
24 reactions and 27 genes.
The model assigns no subsystems; reactions are grouped by the KEGG pathway of their KEGG reaction, so a group may be only a fragment of its pathway. Arrows are two-way because the pipeline did not curate directions.

- H2O + citraconate(2-) <-> D-erythro-3-methylmalate(2-) in the intracellular. R03898 (EC 4.2.1.35), encoded by Pnap_3039 or Pnap_3040.
- NADH(2-) + CO(2) + 2-oxobutanoate <-> D-erythro-3-methylmalate(2-) + NAD(+) in the intracellular. (2R,3S)-3-methylmalate:NAD+ oxidoreductase (EC 1.1.1.85, 1.1.1.n5), encoded by Pnap_3041.
- H(+) + NADH(2-) + (2S)-2-isopropyl-3-oxosuccinate(2-) <-> NAD(+) + (2R,3S)-3-isopropylmalate(2-) in the intracellular. 3-Isopropylmalate:NAD+ oxidoreductase (EC 1.1.1.85), encoded by Pnap_3041 or MetaCyc_GJ8X_3087_MONOMER.
- (2R,3S)-3-isopropylmalate(2-) <-> 2-isopropylmaleate(2-) + H2O in the intracellular. 3-Isopropylmalate hydro-lyase (EC 4.2.1.33), encoded by Pnap_3039 or Pnap_3040 or MetaCyc_GJ8X_3085_MONOMER or MetaCyc_GJ8X_3086_MONOMER.
- (2S)-2-isopropylmalate(2-) <-> 2-isopropylmaleate(2-) + H2O in the intracellular. 2-Isopropylmalate hydro-lyase (EC 4.2.1.33), encoded by Pnap_3039 or Pnap_3040 or MetaCyc_GJ8X_3085_MONOMER or MetaCyc_GJ8X_3086_MONOMER.
- H(+) + NADH(2-) + NH4(+) + 4-methyl-2-oxopentanoate <-> L-leucine zwitterion + H2O + NAD(+) in the intracellular. L-leucine:NAD+ oxidoreductase (deaminating) (EC 1.4.1.9), encoded by Pnap_0147.
- 4-methyl-2-oxopentanoate + L-glutamate <-> L-leucine zwitterion + 2-oxoglutarate in the intracellular. L-Leucine:2-oxoglutarate aminotransferase (EC 2.6.1.42, 2.6.1.6, 2.6.1.67), encoded by Pnap_0147 or MetaCyc_GJ8X_147_MONOMER.
- 3-methyl-2-oxobutanoate + L-glutamate <-> L-valine zwitterion + 2-oxoglutarate in the intracellular. L-Valine:2-oxoglutarate aminotransferase (EC 2.6.1.42, 2.6.1.6), encoded by Pnap_0147 or Pnap_2232 or MetaCyc_GJ8X_147_MONOMER.
- 2-oxoglutarate + L-isoleucine zwitterion <-> (S)-3-methyl-2-oxovalerate + L-glutamate in the intracellular. L-Isoleucine:2-oxoglutarate aminotransferase (EC 2.6.1.42, 2.6.1.67), encoded by Pnap_0147 or MetaCyc_GJ8X_147_MONOMER.
- H2O + (S)-3-methyl-2-oxovalerate <-> (2R,3R)-2,3-dihydroxy-3-methylpentanoate in the intracellular. (R)-2,3-Dihydroxy-3-methylpentanoate hydro-lyase (EC 4.2.1.9), encoded by Pnap_1698 or Pnap_2877 or MetaCyc_GJ8X_1721_MONOMER or MetaCyc_GJ8X_2703_MONOMER or MetaCyc_GJ8X_2916_MONOMER.
- H(+) + (R)-3-hydroxy-3-methyl-2-oxopentanoate + NADPH <-> (2R,3R)-2,3-dihydroxy-3-methylpentanoate + NADP(+) in the intracellular. (R)-2,3-Dihydroxy-3-methylpentanoate:NADP+ oxidoreductase (isomerizing) (EC 1.1.1.86), encoded by Pnap_1719.
- H(+) + 3-hydroxy-3-methyl-2-oxobutanoate + NADPH <-> NADP(+) + 2,3-dihydroxy-3-methylbutanoate in the intracellular. (R)-2,3-Dihydroxy-3-methylbutanoate:NADP+ oxidoreductase (isomerizing) (EC 1.1.1.86), encoded by Pnap_1719.
- 2,3-dihydroxy-3-methylbutanoate <-> H2O + 3-methyl-2-oxobutanoate in the intracellular. 2,3-Dihydroxy-3-methylbutanoate hydro-lyase (EC 4.2.1.9), encoded by Pnap_1698 or Pnap_2877 or MetaCyc_GJ8X_1721_MONOMER or MetaCyc_GJ8X_2703_MONOMER or MetaCyc_GJ8X_2916_MONOMER.
- H2O + acetyl-CoA(4-) + 3-methyl-2-oxobutanoate <-> H(+) + CoA + (2S)-2-isopropylmalate(2-) in the intracellular. acetyl-CoA:3-methyl-2-oxobutanoate C-acetyltransferase (thioester-hydrolysing, carboxymethyl-forming) (EC 2.3.3.13, 4.1.3.12), encoded by Pnap_1721 or MetaCyc_GJ8X_1744_MONOMER.
- 3-methyl-2-oxobutanoate + L-alanine zwitterion <-> L-valine zwitterion + pyruvate in the intracellular. L-Valine:pyruvate aminotransferase (EC 2.6.1.66), encoded by Pnap_2232 or Pnap_0147.
- H(+) + 2-oxobutanoate + pyruvate <-> (S)-2-hydroxy-2-ethyl-3-oxobutanoate + CO(2) in the intracellular. pyruvate:2-oxobutanoate acetaldehydetransferase (decarboxylating) (EC 2.2.1.6, 4.1.3.18), encoded by Pnap_1717 or Pnap_1718 or Pnap_2213 or MetaCyc_GJ8X_1740_MONOMER or MetaCyc_GJ8X_1741_MONOMER.
- (S)-2-hydroxy-2-ethyl-3-oxobutanoate <-> (R)-3-hydroxy-3-methyl-2-oxopentanoate in the intracellular. (S)-2-Aceto-2-hydroxybutanoate:NADP+ oxidoreductase (isomerizing) (EC 1.1.1.86, 5.4.99.3), encoded by Pnap_1719.
- H(+) + 2 pyruvate <-> CO(2) + 2-acetyllactate in the intracellular. pyruvate:pyruvate acetaldehydetransferase (decarboxylating) (EC 2.2.1.6, 4.1.3.18), encoded by Pnap_1717 or Pnap_1718 or Pnap_2213 or MetaCyc_GJ8X_1740_MONOMER or MetaCyc_GJ8X_1741_MONOMER.
- 3-hydroxy-3-methyl-2-oxobutanoate <-> 2-acetyllactate in the intracellular. 2-Acetolactate methylmutase (EC 1.1.1.86, 5.4.99.3), encoded by Pnap_1719.
- H(+) + (2S)-2-isopropyl-3-oxosuccinate(2-) <-> CO(2) + 4-methyl-2-oxopentanoate in the intracellular. R01652 (EC 1.1.1.85), encoded by Pnap_3041.
- H(+) + NADH(2-) + NH4(+) + 3-methyl-2-oxobutanoate <-> L-valine zwitterion + H2O + NAD(+) in the intracellular. L-Valine:NAD+ oxidoreductase(deaminating) (EC 1.4.1.23, 1.4.1.9), encoded by Pnap_0147 or Pnap_2232.
- H2O + L-isoleucine zwitterion + NAD(+) <-> H(+) + NADH(2-) + NH4(+) + (S)-3-methyl-2-oxovalerate in the intracellular. L-Isoleucine:NAD+ oxidoreductase(deaminating) (EC 1.4.1.9), encoded by Pnap_0147.
- NH4(+) + 2-oxobutanoate <-> L-threonine zwitterion in the intracellular. L-threonine ammonia-lyase (2-oxobutanoate-forming) (EC 4.3.1.19), encoded by Pnap_0111 or Pnap_0644 or Pnap_3336 or MetaCyc_GJ8X_111_MONOMER or MetaCyc_GJ8X_3384_MONOMER.
- H2O + citraconate(2-) <-> D-citramalate(2-) in the intracellular. (R)-2-Methylmalate hydro-lyase (EC 4.2.1.35), encoded by Pnap_3039 or Pnap_3040.